A KEGG organism pathway
Organism: Serratia liquefaciens (Prokaryotes > Bacteria > Enterobacteria > Serratia)
Derived from the reference map by orthology, which does not show that the pathway is active here.
Only part of this genome's gene assignments is listed here. (part 2 of 2)

## Further reactions
- Pyruvate <=> Acetyl-CoA. Pyruvate + CoA + NAD+ <=> Acetyl-CoA + CO2 + NADH + H+ (R00209, EC 1.2.1.104). Catalysed by pyruvate dehydrogenase E1 component: aceE (M495_20910); dihydrolipoyl dehydrogenase: M495_20900, M495_23960; pyruvate dehydrogenase E2 component (dihydrolipoyllysine-residue acetyltransferase): aceF (M495_20905).
- Pyruvate <=> Acetyl-CoA. Acetyl-CoA + Formate <=> CoA + Pyruvate (R00212, EC 2.3.1.54). Catalysed by formate C-acetyltransferase: M495_08015.
- Pyruvate + Succinate semialdehyde <=> 2,4-Dihydroxyhept-2-enedioate. Succinate semialdehyde + Pyruvate <=> 2,4-Dihydroxyhept-2-enedioate (R01647, EC 4.1.2.52). Catalysed by 4-hydroxy-2-oxoheptanedioate aldolase: M495_02500, M495_12430.
- Succinate semialdehyde <=> Succinate. Succinate semialdehyde + NAD+ + H2O <=> Succinate + NADH + H+ (R00713, EC 1.2.1.16). Catalysed by succinate-semialdehyde dehydrogenase / glutarate-semialdehyde dehydrogenase: M495_12435, gabD, M495_20625.
- Succinate semialdehyde <=> Succinate. Succinate semialdehyde + NADP+ + H2O <=> Succinate + NADPH + H+ (R00714, EC 1.2.1.16, 1.2.1.79). Catalysed by succinate-semialdehyde dehydrogenase / glutarate-semialdehyde dehydrogenase: M495_12435, gabD, M495_20625.
- (S)-3-Hydroxybutanoyl-CoA <=> Acetoacetyl-CoA. (S)-3-Hydroxybutanoyl-CoA + NADP+ <=> Acetoacetyl-CoA + NADPH + H+ (R01976, EC 1.1.1.157). Catalysed by 3-hydroxybutyryl-CoA dehydrogenase: M495_08525, M495_15705.
- L-Glutamate <=> L-Glutamine. 2 L-Glutamate + NADP+ <=> L-Glutamine + 2-Oxoglutarate + NADPH + H+ (R00114, EC 1.4.1.13). Catalysed by glutamate synthase (NADPH) large chain: gltB; glutamate synthase (NADPH) small chain: M495_21880.
- L-Glutamate <=> 2-Oxoglutarate. L-Glutamate + NAD+ + H2O <=> 2-Oxoglutarate + Ammonia + NADH + H+ (R00243, EC 1.4.1.3). Catalysed by glutamate dehydrogenase (NAD(P)+): M495_12295.
- 2-Oxoglutarate <=> Succinyl-CoA. 2-Oxoglutarate + CoA + NAD+ <=> Succinyl-CoA + CO2 + NADH + H+ (R08549, EC 1.2.1.105). Catalysed by 2-oxoglutarate dehydrogenase E1 component: M495_05705; dihydrolipoyl dehydrogenase: M495_20900, M495_23960; 2-oxoglutarate dehydrogenase E2 component (dihydrolipoamide succinyltransferase): M495_05710.
- 4-Aminobutanoate <=> Succinate semialdehyde. 4-Aminobutanoate + 2-Oxoglutarate <=> Succinate semialdehyde + L-Glutamate (R01648, EC 2.6.1.19). Catalysed by 4-aminobutyrate aminotransferase: M495_21685.
- L-Glutamate <=> L-Glutamyl-tRNA(Glu). tRNA(Glu) + L-Glutamate + ATP <=> L-Glutamyl-tRNA(Glu) + Diphosphate + AMP (R05578, EC 6.1.1.17). Catalysed by glutamyl-tRNA synthetase: gltX (M495_17585).
- (S)-4-Amino-5-oxopentanoate <=> 5-Aminolevulinate. 5-Aminolevulinate <=> (S)-4-Amino-5-oxopentanoate (R02272, EC 5.4.3.8). Catalysed by glutamate-1-semialdehyde 2,1-aminomutase: M495_03270.
- 5-Aminolevulinate <=> Porphobilinogen. 2 5-Aminolevulinate <=> Porphobilinogen + 2 H2O (R00036, EC 4.2.1.24). Catalysed by porphobilinogen synthase: M495_01135.
- Porphobilinogen <=> Hydroxymethylbilane. 4 Porphobilinogen + H2O <=> Hydroxymethylbilane + 4 Ammonia (R00084, EC 2.5.1.61). Catalysed by hydroxymethylbilane synthase: hemC (M495_00725).
- Hydroxymethylbilane <=> Uroporphyrinogen III. Hydroxymethylbilane <=> Uroporphyrinogen III + H2O (R03165, EC 4.2.1.75). Catalysed by uroporphyrinogen-III synthase: hemD (M495_00720).
- Uroporphyrinogen III <=> Precorrin 2. 2 S-Adenosyl-L-methionine + Uroporphyrinogen III <=> 2 S-Adenosyl-L-homocysteine + Precorrin 2 (R03194, EC 2.1.1.107). Catalysed by uroporphyrin-III C-methyltransferase / precorrin-2 dehydrogenase / sirohydrochlorin ferrochelatase: M495_03425, cysG (M495_23180); uroporphyrin-III C-methyltransferase: M495_00715.
- Precorrin 2 <=> Sirohydrochlorin. Precorrin 2 + NAD+ <=> Sirohydrochlorin + NADH + H+ (R03947, EC 1.3.1.76). Catalysed by uroporphyrin-III C-methyltransferase / precorrin-2 dehydrogenase / sirohydrochlorin ferrochelatase: M495_03425, cysG.
- Isocitrate <=> Glyoxylate. Isocitrate <=> Succinate + Glyoxylate (R00479, EC 4.1.3.1). Catalysed by isocitrate/methylisocitrate lyase: M495_22695.
- 3-Phospho-D-glycerate <=> 3-Phosphonooxypyruvate. 3-Phospho-D-glycerate + NAD+ <=> 3-Phosphonooxypyruvate + NADH + H+ (R01513, EC 1.1.1.95). Catalysed by D-3-phosphoglycerate dehydrogenase / 2-oxoglutarate reductase: M495_12425, M495_20485.
- Glycerone phosphate <=> Methylglyoxal. Glycerone phosphate <=> Methylglyoxal + Orthophosphate (R01016, EC 4.2.3.3). Catalysed by methylglyoxal synthase: mgsA (M495_08315).
- D-Ribose 5-phosphate <=> 5-Phospho-alpha-D-ribose 1-diphosphate. ATP + D-Ribose 5-phosphate <=> AMP + 5-Phospho-alpha-D-ribose 1-diphosphate (R01049, EC 2.7.6.1). Catalysed by ribose-phosphate pyrophosphokinase: M495_09725.
- L-Lysine <=> N6-Hydroxy-L-lysine. L-Lysine + Oxygen + NADPH + H+ <=> N6-Hydroxy-L-lysine + NADP+ + H2O (R00448, EC 1.14.13.59). Catalysed by lysine N6-hydroxylase: M495_03880, M495_12465, M495_24705.
- N6-Hydroxy-L-lysine <=> N6-Acetyl-N6-hydroxy-L-lysine. Acetyl-CoA + N6-Hydroxy-L-lysine <=> CoA + N6-Acetyl-N6-hydroxy-L-lysine (R03168, EC 2.3.1.102). Catalysed by acetyl CoA:N6-hydroxylysine acetyl transferase: M495_03890.
- N6-Acetyl-N6-hydroxy-L-lysine <=> N2-Citryl-N6-acetyl-N6-hydroxy-L-lysine. Citrate + N6-Acetyl-N6-hydroxy-L-lysine + ATP <=> N2-Citryl-N6-acetyl-N6-hydroxy-L-lysine + AMP + Diphosphate (R10090, EC 6.3.2.38). Catalysed by N2-citryl-N6-acetyl-N6-hydroxylysine synthase: M495_03895.
- N2-Citryl-N6-acetyl-N6-hydroxy-L-lysine <=> Aerobactin. N2-Citryl-N6-acetyl-N6-hydroxy-L-lysine + N6-Acetyl-N6-hydroxy-L-lysine + ATP <=> Aerobactin + AMP + Diphosphate (R10091, EC 6.3.2.39). Catalysed by aerobactin synthase: M495_03885.
- Hydrogen sulfide + O-Acetyl-L-serine <=> Acetate + L-Cysteine. O-Acetyl-L-serine + Hydrogen sulfide <=> L-Cysteine + Acetate (R00897, EC 2.5.1.47). Catalysed by cysteine synthase: M495_04750, M495_17750.
- L-Serine <=> 5,10-Methylenetetrahydromethanopterin. L-Serine + 5,6,7,8-Tetrahydromethanopterin <=> 5,10-Methylenetetrahydromethanopterin + Glycine + H2O (R09099, EC 2.1.2.1). Catalysed by glycine hydroxymethyltransferase: M495_18715.
- 2-Phospho-D-glycerate <=> 3-Phospho-D-glycerate (R01518, EC 5.4.2.11, 5.4.2.12). Catalysed by 2,3-bisphosphoglycerate-dependent phosphoglycerate mutase: gpmA (M495_05835); 2,3-bisphosphoglycerate-independent phosphoglycerate mutase: M495_24185; 2,3-bisphosphoglycerate-dependent phosphoglycerate mutase: M495_02750.
- alpha-D-Glucose 6-phosphate <=> beta-D-Fructose 6-phosphate (R02740, EC 5.3.1.9). Catalysed by glucose-6-phosphate isomerase: pgi; glucose-6-phosphate isomerase, archaeal: M495_21495, M495_21500.
- 4-Hydroxybenzoate <=> Phenol. 4-Hydroxybenzoate <=> Phenol + CO2 (R01238, EC 4.1.1.61). Catalysed by flavin prenyltransferase: M495_17095.
- Formate <=> CO2. Formate + NAD+ <=> H+ + CO2 + NADH (R00519, EC 1.17.1.9). Catalysed by formate dehydrogenase major subunit: M495_00250, M495_00255; formate dehydrogenase iron-sulfur subunit: M495_00260; formate dehydrogenase subunit gamma: M495_00265.
- S-(Hydroxymethyl)glutathione <=> S-Formylglutathione. S-(Hydroxymethyl)glutathione + NAD+ <=> S-Formylglutathione + NADH + H+ (R06983, EC 1.1.1.284). Catalysed by S-(hydroxymethyl)glutathione dehydrogenase / alcohol dehydrogenase: M495_07305.
- S-Formylglutathione <=> Formate. S-Formylglutathione + H2O <=> Formate + Glutathione (R00527, EC 3.1.2.12). Catalysed by S-formylglutathione hydrolase: M495_07300.
- D-Gluconic acid <=> 6-Phospho-D-gluconate. ATP + D-Gluconic acid <=> ADP + 6-Phospho-D-gluconate (R01737, EC 2.7.1.12). Catalysed by gluconokinase: gntK (M495_22670), gntK (M495_23430).
- D-Gluconic acid <=> 2-Keto-D-gluconic acid. D-Gluconic acid + NADP+ <=> 2-Keto-D-gluconic acid + NADPH + H+ (R01739, EC 1.1.1.215). Catalysed by glyoxylate/hydroxypyruvate/2-ketogluconate reductase: M495_00125.
- D-Gluconic acid <=> 2-Keto-D-gluconic acid. D-Gluconic acid + FAD <=> 2-Keto-D-gluconic acid + FADH2 (R01741, EC 1.1.99.3). Catalysed by gluconate 2-dehydrogenase alpha chain: M495_09865, M495_10385; gluconate 2-dehydrogenase gamma chain: M495_09870, M495_10380; gluconate 2-dehydrogenase (acceptor) , cytochrome c subunit: M495_09860, M495_10390.
- L-Aspartate 4-semialdehyde <=> (2S,4S)-4-Hydroxy-2,3,4,5-tetrahydrodipicolinate. L-Aspartate 4-semialdehyde + Pyruvate <=> (2S,4S)-4-Hydroxy-2,3,4,5-tetrahydrodipicolinate + H2O (R10147, EC 4.3.3.7). Catalysed by 4-hydroxy-tetrahydrodipicolinate synthase: M495_11050, M495_18090.
- L-2,4-Diaminobutanoate <=> 1,3-Diaminopropane. L-2,4-Diaminobutanoate <=> 1,3-Diaminopropane + CO2 (R07650, EC 4.1.1.86). Catalysed by L-2,4-diaminobutyrate decarboxylase: M495_11985.
- 2-Oxohept-3-enedioate <=> 2,4-Dihydroxyhept-2-enedioate. 2-Oxohept-3-enedioate + H2O <=> 2,4-Dihydroxyhept-2-enedioate (R04132, EC 4.2.1.-). Catalysed by 2-oxo-hept-3-ene-1,7-dioate hydratase: M495_02495.
- 3-Hydroxypimeloyl-CoA <=> 3-Oxopimeloyl-CoA. 3-Hydroxypimeloyl-CoA + NAD+ <=> 3-Oxopimeloyl-CoA + NADH + H+ (R05305, EC 1.1.1.35). Catalysed by 3-hydroxyacyl-CoA dehydrogenase / enoyl-CoA hydratase / 3-hydroxybutyryl-CoA epimerase: fadJ; 3-hydroxyacyl-CoA dehydrogenase / enoyl-CoA hydratase / 3-hydroxybutyryl-CoA epimerase / enoyl-CoA isomerase: fadB.
- 3-Oxopimeloyl-CoA <=> Glutaryl-CoA. 3-Oxopimeloyl-CoA + CoA <=> Glutaryl-CoA + Acetyl-CoA (R05586, EC 2.3.1.16). Catalysed by acetyl-CoA acyltransferase: fadA, fadI.
- Xanthine <=> Urate. Xanthine + NAD+ + H2O <=> Urate + NADH + H+ (R02103, EC 1.17.1.4). Catalysed by xanthine dehydrogenase small subunit: M495_11460; xanthine dehydrogenase large subunit: M495_11465.
- 5-Hydroxyisourate <=> 5-Hydroxy-2-oxo-4-ureido-2,5-dihydro-1H-imidazole-5-carboxylate. 5-Hydroxyisourate + H2O <=> 5-Hydroxy-2-oxo-4-ureido-2,5-dihydro-1H-imidazole-5-carboxylate (R06601, EC 3.5.2.17). Catalysed by 5-hydroxyisourate hydrolase: M495_03980.
- 5-Hydroxy-2-oxo-4-ureido-2,5-dihydro-1H-imidazole-5-carboxylate <=> (S)-Allantoin. 5-Hydroxy-2-oxo-4-ureido-2,5-dihydro-1H-imidazole-5-carboxylate <=> (S)-Allantoin + CO2 (R06604, EC 4.1.1.97). Catalysed by 2-oxo-4-hydroxy-4-carboxy-5-ureidoimidazoline decarboxylase: M495_03975.
- (S)-Allantoin <=> Allantoate. (S)-Allantoin + H2O <=> Allantoate (R02425, EC 3.5.2.5). Catalysed by allantoinase: M495_10155; allantoinase: M495_03870.
- Ammonia <=> L-Glutamine. ATP + L-Glutamate + Ammonia <=> ADP + Orthophosphate + L-Glutamine (R00253, EC 6.3.1.2). Catalysed by glutamine synthetase: glnA (M495_24415).
- Allantoate <=> (S)-Ureidoglycine. Allantoate + H2O <=> (S)-Ureidoglycine + Ammonia + CO2 (R02423, EC 3.5.3.9). Catalysed by allantoate deiminase: M495_03970.
- (S)-Allantoin <=> (R)(-)-Allantoin (R03925, EC 5.1.99.3). Catalysed by allantoin racemase: M495_03865.
- Urate <=> 5-Hydroxyisourate. Urate + NADH + H+ + Oxygen <=> 5-Hydroxyisourate + NAD+ + H2O (R09514, EC 1.14.13.113). Catalysed by FAD-dependent urate hydroxylase: M495_11550.
- Dimethyl sulfide <=> Dimethyl sulfoxide. Dimethyl sulfide + Menaquinone + H2O <=> Dimethyl sulfoxide + Menaquinol (R09501, EC 1.8.5.3). Catalysed by anaerobic dimethyl sulfoxide reductase subunit C: M495_07995.
- Acrylic acid <=> Acrylamide. Acrylic acid + Ammonia <=> Acrylamide + H2O (R05551, EC 3.5.1.4). Catalysed by amidase: M495_23700.
- 3'-Phosphoadenylyl sulfate <=> Adenylyl sulfate. 3'-Phosphoadenylyl sulfate + H2O <=> Adenylyl sulfate + Orthophosphate (R00508, EC 3.1.3.7). Catalysed by 3'(2'), 5'-bisphosphate nucleotidase: M495_01590.
- O-Succinyl-L-homoserine + Hydrogen sulfide <=> L-Homocysteine + Succinate (R01288, EC 2.5.1.48). Catalysed by cystathionine gamma-synthase: M495_24015.
- Hydrogen sulfide <=> Polysulfide. n Hydrogen sulfide + n Quinone <=> Polysulfide + n Hydroquinone (R10152, EC 1.8.5.4). Catalysed by sulfide:quinone oxidoreductase: M495_03345.
- Methanethiol <=> Dimethyl sulfide. S-Adenosyl-L-methionine + Methanethiol <=> S-Adenosyl-L-homocysteine + Dimethyl sulfide (R11546, EC 2.1.1.334). Catalysed by methanethiol S-methyltransferase: M495_04985.
- Thiosulfate <=> Sulfite. Thiosulfate + Cyanide ion <=> Sulfite + Thiocyanate (R01931, EC 2.8.1.1). Catalysed by thiosulfate/3-mercaptopyruvate sulfurtransferase: M495_06650; thiosulfate sulfurtransferase: M495_23375.
- Thiosulfate <=> Tetrathionate. Tetrathionate + 2 e- <=> 2 Thiosulfate (R10150). Catalysed by tetrathionate reductase subunit A: M495_04570; tetrathionate reductase subunit B: M495_04560; tetrathionate reductase subunit C: M495_04565.
- Parapyruvate <=> Pyruvate. Parapyruvate <=> 2 Pyruvate (R00008, EC 4.1.3.17). Catalysed by 4-hydroxy-4-methyl-2-oxoglutarate aldolase: M495_16775.
- D-Glucose 1-phosphate <=> UDP-glucose. UTP + D-Glucose 1-phosphate <=> Diphosphate + UDP-glucose (R00289, EC 2.7.7.9). Catalysed by UTP--glucose-1-phosphate uridylyltransferase: M495_07420, M495_07425, M495_13575.
- UDP-glucose <=> UDP-glucuronate. UDP-glucose + H2O + 2 NAD+ <=> UDP-glucuronate + 2 NADH + 2 H+ (R00286, EC 1.1.1.22). Catalysed by UDPglucose 6-dehydrogenase: M495_13570.
- 4-Carboxy-4-hydroxy-2-oxoadipate <=> Pyruvate + Oxaloacetate. 4-Carboxy-4-hydroxy-2-oxoadipate <=> Oxaloacetate + Pyruvate (R00350, EC 4.1.3.17). Catalysed by 4-hydroxy-4-methyl-2-oxoglutarate aldolase: M495_16775.
- O-Phospho-L-serine <=> L-Serine. O-Phospho-L-serine + H2O <=> L-Serine + Orthophosphate (R00582, EC 3.1.3.3). Catalysed by phosphoserine phosphatase: serB (M495_02690).
- (R)-Lactate <=> Pyruvate. (R)-Lactate + NAD+ <=> Pyruvate + NADH + H+ (R00704, EC 1.1.1.28). Catalysed by D-lactate dehydrogenase (quinone): M495_06275; D-lactate dehydrogenase: M495_12950.
- Ethanol <=> Acetaldehyde. Ethanol + NADP+ <=> Acetaldehyde + NADPH + H+ (R00746, EC 1.1.1.2). Catalysed by alcohol dehydrogenase (NADP+): M495_22360.
- Ethanol <=> Acetaldehyde. Ethanol + NAD+ <=> Acetaldehyde + NADH + H+ (R00754, EC 1.1.1.1). Catalysed by S-(hydroxymethyl)glutathione dehydrogenase / alcohol dehydrogenase: M495_07305; acetaldehyde dehydrogenase / alcohol dehydrogenase: M495_13550; alcohol dehydrogenase, propanol-preferring: adhP (M495_11925); alcohol dehydrogenase: M495_18820.
- D-Fructose 1-phosphate <=> Glycerone phosphate. D-Fructose 1-phosphate <=> Glycerone phosphate + D-Glyceraldehyde (R02568, EC 4.1.2.13). Catalysed by fructose-bisphosphate aldolase, class II: M495_04425, M495_11220, M495_20590; fructose-bisphosphate aldolase, class I: M495_18365.
- D-Glucose 1-phosphate <=> alpha-D-Glucose. D-Glucose 1-phosphate + H2O <=> alpha-D-Glucose + Orthophosphate (R00947, EC 3.1.3.10). Catalysed by glucose-1-phosphatase: M495_16245; glucose-1-phosphatase: M495_24405.
- alpha-D-Glucose <=> beta-D-Glucose (R01602, EC 5.1.3.3). Catalysed by aldose 1-epimerase: galM (M495_05845), M495_21325.
- D-Glucono-1,5-lactone <=> D-Gluconic acid. D-Glucono-1,5-lactone + H2O <=> D-Gluconic acid (R01519, EC 3.1.1.17). Catalysed by gluconolactonase: M495_20530.
- beta-D-Glucose <=> beta-D-Glucose 6-phosphate. ATP + beta-D-Glucose <=> ADP + beta-D-Glucose 6-phosphate (R01600, EC 2.7.1.2). Catalysed by glucokinase: glk (M495_17520).
- alpha-D-Glucose <=> alpha-D-Glucose 6-phosphate. ATP + alpha-D-Glucose <=> ADP + alpha-D-Glucose 6-phosphate (R01786, EC 2.7.1.2). Catalysed by glucokinase: glk.
- D-Glucose 1-phosphate <=> alpha-D-Glucose 6-phosphate (R00959, EC 5.4.2.2). Catalysed by phosphoglucomutase: M495_05575.
- Butanal <=> Butanoyl-CoA. Butanal + CoA + NAD+ <=> Butanoyl-CoA + NADH + H+ (R01172, EC 1.2.1.10). Catalysed by acetaldehyde dehydrogenase / alcohol dehydrogenase: M495_13550; acetaldehyde dehydrogenase: M495_05210, M495_15445.
- Butanoyl-CoA <=> Crotonoyl-CoA. Butanoyl-CoA + NAD+ <=> Crotonoyl-CoA + NADH + H+ (R01171, EC 1.3.1.44). Catalysed by enoyl-[acyl-carrier protein] reductase / trans-2-enoyl-CoA reductase (NAD+): M495_09440.
- myo-Inositol <=> 2,4,6/3,5-Pentahydroxycyclohexanone. myo-Inositol + NAD+ <=> 2,4,6/3,5-Pentahydroxycyclohexanone + NADH + H+ (R01183, EC 1.1.1.18). Catalysed by myo-inositol 2-dehydrogenase / D-chiro-inositol 1-dehydrogenase: M495_11850, M495_12420, M495_23470.
- 2,4,6/3,5-Pentahydroxycyclohexanone <=> 3D-3,5/4-Trihydroxycyclohexane-1,2-dione. 2,4,6/3,5-Pentahydroxycyclohexanone <=> 3D-3,5/4-Trihydroxycyclohexane-1,2-dione + H2O (R02782, EC 4.2.1.44). Catalysed by inosose dehydratase: M495_09960, M495_12450, M495_23460.
- 3D-3,5/4-Trihydroxycyclohexane-1,2-dione <=> 5-Deoxy-D-glucuronate. 3D-3,5/4-Trihydroxycyclohexane-1,2-dione + H2O <=> 5-Deoxy-D-glucuronate (R08603, EC 3.7.1.22). Catalysed by 3D-(3,5/4)-trihydroxycyclohexane-1,2-dione acylhydrolase (decyclizing): M495_12445, M495_23475.
- 5-Deoxy-D-glucuronate <=> 2-Deoxy-5-keto-D-gluconic acid (R08503, EC 5.3.1.30). Catalysed by 5-deoxy-glucuronate isomerase: M495_23490.
- 2-Deoxy-5-keto-D-gluconic acid <=> 2-Deoxy-5-keto-D-gluconic acid 6-phosphate. 2-Deoxy-5-keto-D-gluconic acid + ATP <=> 2-Deoxy-5-keto-D-gluconic acid 6-phosphate + ADP (R05661, EC 2.7.1.92). Catalysed by 5-dehydro-2-deoxygluconokinase: M495_23480.
- Benzoyl phosphate <=> Benzoate. Benzoyl phosphate + H2O <=> Benzoate + Orthophosphate (R01421, EC 3.6.1.7). Catalysed by acylphosphatase: M495_08340.
- D-Glucuronate <=> D-Fructuronate (R01482, EC 5.3.1.12). Catalysed by glucuronate isomerase: M495_21750.
- Pyridoxamine <=> Pyridoxal. Pyridoxamine + H2O + Oxygen <=> Pyridoxal + Ammonia + Hydrogen peroxide (R01710, EC 1.4.3.5). Catalysed by pyridoxamine 5'-phosphate oxidase: M495_11030.
- Pyridoxine <=> Pyridoxal. Pyridoxine + Oxygen <=> Pyridoxal + Hydrogen peroxide (R01711, EC 1.4.3.5). Catalysed by pyridoxamine 5'-phosphate oxidase: M495_11030.
- L-Homoserine <=> O-Phospho-L-homoserine. ATP + L-Homoserine <=> ADP + O-Phospho-L-homoserine (R01771, EC 2.7.1.39). Catalysed by homoserine kinase: M495_02780.
- O-Phospho-L-homoserine <=> L-Threonine. O-Phospho-L-homoserine + H2O <=> L-Threonine + Orthophosphate (R01466, EC 4.2.3.1). Catalysed by threonine synthase: M495_02785.
- L-Threonine <=> Glycine. L-Threonine <=> Glycine + Acetaldehyde (R00751, EC 4.1.2.48). Catalysed by threonine aldolase: M495_07870.
- L-Homoserine <=> L-Aspartate 4-semialdehyde. L-Homoserine + NAD+ <=> L-Aspartate 4-semialdehyde + NADH + H+ (R01773, EC 1.1.1.3). Catalysed by bifunctional aspartokinase / homoserine dehydrogenase 1: thrA; bifunctional aspartokinase / homoserine dehydrogenase 2: metL.
- L-Homoserine <=> L-Aspartate 4-semialdehyde. L-Homoserine + NADP+ <=> L-Aspartate 4-semialdehyde + NADPH + H+ (R01775, EC 1.1.1.3). Catalysed by bifunctional aspartokinase / homoserine dehydrogenase 1: thrA; bifunctional aspartokinase / homoserine dehydrogenase 2: metL.
- L-Homoserine <=> O-Succinyl-L-homoserine. Succinyl-CoA + L-Homoserine <=> CoA + O-Succinyl-L-homoserine (R01777, EC 2.3.1.46). Catalysed by homoserine O-succinyltransferase/O-acetyltransferase: M495_22705.
- 2,4-Diketo-3-deoxy-L-fuconate <=> (S)-Lactate. 2,4-Diketo-3-deoxy-L-fuconate + H2O <=> (S)-Lactate + Pyruvate (R10691, EC 3.7.1.26). Catalysed by 2,4-didehydro-3-deoxy-L-rhamnonate hydrolase: M495_02540.
- D-Mannonate <=> D-Fructuronate. D-Mannonate + NAD+ <=> D-Fructuronate + NADH + H+ (R02454, EC 1.1.1.57). Catalysed by fructuronate reductase: M495_16575, M495_18355.
- Trimethylamine N-oxide <=> Trimethylamine. Trimethylamine + 2 Ferricytochrome c + H2O <=> Trimethylamine N-oxide + 2 Ferrocytochrome c + 2 H+ (R02560, EC 1.7.2.3). Catalysed by trimethylamine-N-oxide reductase (cytochrome c): M495_01280; trimethylamine-N-oxide reductase (cytochrome c): M495_16545.
- epsilon-Caprolactone <=> 6-Hydroxyhexanoic acid. epsilon-Caprolactone + H2O <=> 6-Hydroxyhexanoic acid (R03751, EC 3.1.1.17). Catalysed by gluconolactonase: M495_20530.
- 4-Hydroxyphenylacetate <=> 3,4-Dihydroxyphenylacetate. 4-Hydroxyphenylacetate + Oxygen + NADH + H+ <=> 3,4-Dihydroxyphenylacetate + NAD+ + H2O (R02698, EC 1.14.14.9). Catalysed by 4-hydroxyphenylacetate 3-monooxygenase: M495_02515; flavin reductase (NADH): hpaC (M495_02520).
- N-Succinyl-LL-2,6-diaminoheptanedioate <=> LL-2,6-Diaminoheptanedioate. N-Succinyl-LL-2,6-diaminoheptanedioate + H2O <=> Succinate + LL-2,6-Diaminoheptanedioate (R02734, EC 3.5.1.18). Catalysed by succinyl-diaminopimelate desuccinylase: M495_18050.
- LL-2,6-Diaminoheptanedioate <=> meso-2,6-Diaminoheptanedioate (R02735, EC 5.1.1.7). Catalysed by diaminopimelate epimerase: dapF (M495_00745).
- meso-2,6-Diaminoheptanedioate <=> L-Lysine. meso-2,6-Diaminoheptanedioate <=> L-Lysine + CO2 (R00451, EC 4.1.1.20). Catalysed by diaminopimelate decarboxylase: M495_20025.
- Oxamate + Carbamoyl phosphate <=> Oxalureate. Carbamoyl phosphate + Oxamate <=> Orthophosphate + Oxalureate (R02937, EC 2.1.3.5). Catalysed by oxamate carbamoyltransferase: M495_03925.
- D-Fructose <=> D-Fructose 1-phosphate. Protein N(pi)-phospho-L-histidine + D-Fructose <=> Protein histidine + D-Fructose 1-phosphate (R03232, EC 2.7.1.202). Catalysed by fructose PTS system EIIBC or EIIC component: M495_16520.
- 2-Carboxy-2,5-dihydro-5-oxofuran-2-acetate <=> 2-Oxo-2,3-dihydrofuran-5-acetate. 2-Carboxy-2,5-dihydro-5-oxofuran-2-acetate <=> 2-Oxo-2,3-dihydrofuran-5-acetate + CO2 (R03470, EC 4.1.1.44). Catalysed by 4-carboxymuconolactone decarboxylase: M495_06805.
- 7-Methyl-3-oxo-6-octenoyl-CoA <=> 5-Methylhex-4-enoyl-CoA + Acetyl-CoA. 7-Methyl-3-oxo-6-octenoyl-CoA + CoA <=> 5-Methylhex-4-enoyl-CoA + Acetyl-CoA (R08091, EC 2.3.1.16). Catalysed by acetyl-CoA acyltransferase: fadA, fadI.
- (2E)-5-Methylhexa-2,4-dienoyl-CoA <=> 3-Hydroxy-5-methylhex-4-enoyl-CoA. (2E)-5-Methylhexa-2,4-dienoyl-CoA + H2O <=> 3-Hydroxy-5-methylhex-4-enoyl-CoA (R08093, EC 4.2.1.17). Catalysed by enoyl-CoA hydratase: M495_15695; 3-hydroxyacyl-CoA dehydrogenase / enoyl-CoA hydratase / 3-hydroxybutyryl-CoA epimerase: fadJ; 3-hydroxyacyl-CoA dehydrogenase / enoyl-CoA hydratase / 3-hydroxybutyryl-CoA epimerase / enoyl-CoA isomerase: fadB.
- 3-Hydroxy-5-methylhex-4-enoyl-CoA <=> 5-Methyl-3-oxo-4-hexenoyl-CoA. 3-Hydroxy-5-methylhex-4-enoyl-CoA + NAD+ <=> 5-Methyl-3-oxo-4-hexenoyl-CoA + NADH + H+ (R08094, EC 1.1.1.35). Catalysed by 3-hydroxyacyl-CoA dehydrogenase / enoyl-CoA hydratase / 3-hydroxybutyryl-CoA epimerase: fadJ; 3-hydroxyacyl-CoA dehydrogenase / enoyl-CoA hydratase / 3-hydroxybutyryl-CoA epimerase / enoyl-CoA isomerase: fadB.
- 5-Methyl-3-oxo-4-hexenoyl-CoA <=> 3-Methylcrotonyl-CoA. 5-Methyl-3-oxo-4-hexenoyl-CoA + CoA <=> 3-Methylcrotonyl-CoA + Acetyl-CoA (R08095, EC 2.3.1.16). Catalysed by acetyl-CoA acyltransferase: fadA, fadI.
- 2-Aminoethylphosphonate <=> Phosphonoacetaldehyde. 2-Aminoethylphosphonate + Pyruvate <=> Phosphonoacetaldehyde + L-Alanine (R04152, EC 2.6.1.37). Catalysed by 2-aminoethylphosphonate-pyruvate transaminase: M495_10305.
- O-Phospho-L-serine <=> 3-Phosphonooxypyruvate. O-Phospho-L-serine + 2-Oxoglutarate <=> 3-Phosphonooxypyruvate + L-Glutamate (R04173, EC 2.6.1.52). Catalysed by phosphoserine aminotransferase: M495_08040.
- 2,3,4,5-Tetrahydrodipicolinate <=> (2S,4S)-4-Hydroxy-2,3,4,5-tetrahydrodipicolinate. 2,3,4,5-Tetrahydrodipicolinate + NAD+ + H2O <=> (2S,4S)-4-Hydroxy-2,3,4,5-tetrahydrodipicolinate + NADH + H+ (R04198, EC 1.17.1.8). Catalysed by 4-hydroxy-tetrahydrodipicolinate reductase: M495_02920.
- 2,3,4,5-Tetrahydrodipicolinate <=> (2S,4S)-4-Hydroxy-2,3,4,5-tetrahydrodipicolinate. 2,3,4,5-Tetrahydrodipicolinate + NADP+ + H2O <=> (2S,4S)-4-Hydroxy-2,3,4,5-tetrahydrodipicolinate + NADPH + H+ (R04199, EC 1.17.1.8). Catalysed by 4-hydroxy-tetrahydrodipicolinate reductase: M495_02920.
- Protoanemonin <=> cis-Acetylacrylate. Protoanemonin + H2O <=> cis-Acetylacrylate (R05510, EC 3.1.1.45). Catalysed by carboxymethylenebutenolidase: M495_01075.
- 2,3,4,5-Tetrahydrodipicolinate <=> N-Succinyl-2-L-amino-6-oxoheptanedioate. Succinyl-CoA + 2,3,4,5-Tetrahydrodipicolinate + H2O <=> CoA + N-Succinyl-2-L-amino-6-oxoheptanedioate (R04365, EC 2.3.1.117). Catalysed by 2,3,4,5-tetrahydropyridine-2,6-dicarboxylate N-succinyltransferase: dapD (M495_19765).
- N-Succinyl-LL-2,6-diaminoheptanedioate <=> N-Succinyl-2-L-amino-6-oxoheptanedioate. N-Succinyl-LL-2,6-diaminoheptanedioate + 2-Oxoglutarate <=> N-Succinyl-2-L-amino-6-oxoheptanedioate + L-Glutamate (R04475, EC 2.6.1.17). Catalysed by acetylornithine/N-succinyldiaminopimelate aminotransferase: argD (M495_23105).
- cis-4-Carboxymethylenebut-2-en-4-olide <=> 2-Maleylacetate. cis-4-Carboxymethylenebut-2-en-4-olide + H2O <=> 2-Maleylacetate (R03893, EC 3.1.1.45). Catalysed by carboxymethylenebutenolidase: M495_01075.
- trans-3-Chloro-2-propene-1-ol <=> trans-3-Chloroallyl aldehyde. trans-3-Chloro-2-propene-1-ol + NAD+ <=> trans-3-Chloroallyl aldehyde + NADH + H+ (R05233, EC 1.1.1.1). Catalysed by S-(hydroxymethyl)glutathione dehydrogenase / alcohol dehydrogenase: M495_07305; acetaldehyde dehydrogenase / alcohol dehydrogenase: M495_13550; alcohol dehydrogenase, propanol-preferring: adhP; alcohol dehydrogenase: M495_18820.
- cis-3-Chloro-2-propene-1-ol <=> cis-3-Chloroallyl aldehyde. cis-3-Chloro-2-propene-1-ol + NAD+ <=> cis-3-Chloroallyl aldehyde + NADH + H+ (R05234, EC 1.1.1.1). Catalysed by S-(hydroxymethyl)glutathione dehydrogenase / alcohol dehydrogenase: M495_07305; acetaldehyde dehydrogenase / alcohol dehydrogenase: M495_13550; alcohol dehydrogenase, propanol-preferring: adhP; alcohol dehydrogenase: M495_18820.
- Phenylacetaldehyde <=> Phenylacetic acid. Phenylacetaldehyde + NAD+ + H2O <=> Phenylacetic acid + NADH + H+ (R02536, EC 1.2.1.39). Catalysed by phenylacetaldehyde dehydrogenase: M495_04185, M495_12055.
- Benzoylacetyl-CoA <=> Benzoyl-CoA. Benzoylacetyl-CoA + CoA <=> Benzoyl-CoA + Acetyl-CoA (R05506, EC 2.3.1.16). Catalysed by acetyl-CoA acyltransferase: fadA, fadI.
- 3-(3-Hydroxyphenyl)propanoic acid <=> 3-(2,3-Dihydroxyphenyl)propanoate. 3-(3-Hydroxyphenyl)propanoic acid + Oxygen + NADH + H+ <=> 3-(2,3-Dihydroxyphenyl)propanoate + H2O + NAD+ (R06786, EC 1.14.13.127). Catalysed by 3-(3-hydroxy-phenyl)propionate hydroxylase: M495_12025.
- Phenylpropanoate <=> cis-3-(Carboxy-ethyl)-3,5-cyclo-hexadiene-1,2-diol. Phenylpropanoate + Oxygen + NADH + H+ <=> cis-3-(Carboxy-ethyl)-3,5-cyclo-hexadiene-1,2-diol + NAD+ (R06782, EC 1.14.12.19). Catalysed by 3-phenylpropionate/trans-cinnamate dioxygenase ferredoxin reductase component: M495_20695.
- cis-2-Chloro-4-carboxymethylenebut-2-en-1,4-olide <=> 2-Chloromaleylacetate. cis-2-Chloro-4-carboxymethylenebut-2-en-1,4-olide + H2O <=> 2-Chloromaleylacetate (R05511, EC 3.1.1.45). Catalysed by carboxymethylenebutenolidase: M495_01075.
- trans-4-Carboxymethylenebut-2-en-4-olide <=> 2-Maleylacetate. trans-4-Carboxymethylenebut-2-en-4-olide + H2O <=> 2-Maleylacetate (R06838, EC 3.1.1.45). Catalysed by carboxymethylenebutenolidase: M495_01075.
- Urea-1-carboxylate <=> CO2. Urea-1-carboxylate + H2O <=> 2 CO2 + 2 Ammonia (R00005, EC 3.5.1.54). Catalysed by allophanate hydrolase: M495_06570.
- D-Mannonate <=> 2-Dehydro-3-deoxy-D-gluconate. D-Mannonate <=> 2-Dehydro-3-deoxy-D-gluconate + H2O (R05606, EC 4.2.1.8). Catalysed by mannonate dehydratase: M495_16570, M495_21455; mannonate dehydratase: M495_18340.
- N-Cyclohexylformamide <=> Cyclohexyl isocyanide. N-Cyclohexylformamide <=> Cyclohexyl isocyanide + H2O (R05771, EC 4.2.1.103). Catalysed by cyclohexyl-isocyanide hydratase: M495_06150.
- 2,5-Dichloro-carboxymethylenebut-2-en-4-olide <=> 2,5-Dichloro-4-oxohex-2-enedioate. 2,5-Dichloro-carboxymethylenebut-2-en-4-olide + H2O <=> 2,5-Dichloro-4-oxohex-2-enedioate (R06835, EC 3.1.1.45). Catalysed by carboxymethylenebutenolidase: M495_01075.
- 1-Hydroxymethylnaphthalene <=> 1-Naphthaldehyde. 1-Hydroxymethylnaphthalene + NAD+ <=> 1-Naphthaldehyde + NADH + H+ (R06917, EC 1.1.1.1). Catalysed by S-(hydroxymethyl)glutathione dehydrogenase / alcohol dehydrogenase: M495_07305; acetaldehyde dehydrogenase / alcohol dehydrogenase: M495_13550; alcohol dehydrogenase, propanol-preferring: adhP; alcohol dehydrogenase: M495_18820.
- (2-Naphthyl)methanol <=> 2-Naphthaldehyde. (2-Naphthyl)methanol + NAD+ <=> 2-Naphthaldehyde + NADH + H+ (R06927, EC 1.1.1.1). Catalysed by S-(hydroxymethyl)glutathione dehydrogenase / alcohol dehydrogenase: M495_07305; acetaldehyde dehydrogenase / alcohol dehydrogenase: M495_13550; alcohol dehydrogenase, propanol-preferring: adhP; alcohol dehydrogenase: M495_18820.
- 2-Phenylacetamide <=> Phenylacetic acid. 2-Phenylacetamide + H2O <=> Phenylacetic acid + Ammonia (R02540, EC 3.5.1.4). Catalysed by amidase: M495_23700.
- Benzamide <=> Benzoate. Benzamide + H2O <=> Benzoate + Ammonia (R05590, EC 3.5.1.4). Catalysed by amidase: M495_23700.
- 5-Fluoromuconolactone <=> 2-Maleylacetate. 5-Fluoromuconolactone + H2O <=> 2-Maleylacetate + Hydrofluoric acid (R08120, EC 3.1.1.45). Catalysed by carboxymethylenebutenolidase: M495_01075.
- 4-Fluoromuconolactone <=> 2-Maleylacetate. 4-Fluoromuconolactone + H2O <=> 2-Maleylacetate + Hydrofluoric acid (R08121, EC 3.1.1.45). Catalysed by carboxymethylenebutenolidase: M495_01075.
- L-Fucono-1,5-lactone <=> L-Fuconate. L-Fucono-1,5-lactone + H2O <=> L-Fuconate (R10689, EC 3.1.1.120). Catalysed by L-fucono-1,5-lactonase: M495_02550.
- L-Fuconate <=> 2-Dehydro-3-deoxy-L-fuconate. L-Fuconate <=> 2-Dehydro-3-deoxy-L-fuconate + H2O (R03688, EC 4.2.1.68). Catalysed by L-fuconate dehydratase: M495_02545.
- 2-Dehydro-3-deoxy-L-fuconate <=> 2,4-Diketo-3-deoxy-L-fuconate. 2-Dehydro-3-deoxy-L-fuconate + NAD+ <=> 2,4-Diketo-3-deoxy-L-fuconate + NADH + H+ (R10690, EC 1.1.1.434). Catalysed by 2-dehydro-3-deoxy-L-fuconate 4-dehydrogenase: M495_02535.
- 2,3,5-Trichlorodienelactone <=> 2,3,5-Trichloromaleylacetate. 2,3,5-Trichlorodienelactone + H2O <=> 2,3,5-Trichloromaleylacetate (R09136, EC 3.1.1.45). Catalysed by carboxymethylenebutenolidase: M495_01075.
- 3-Chloro-2-methyldienelactone <=> 3-Chloro-2-methylmaleylacetate. 3-Chloro-2-methyldienelactone + H2O <=> 3-Chloro-2-methylmaleylacetate (R09220, EC 3.1.1.45). Catalysed by carboxymethylenebutenolidase: M495_01075.
- 2-Chloro-5-methyl-cis-dienelactone <=> 2-Chloro-5-methylmaleylacetate. 2-Chloro-5-methyl-cis-dienelactone + H2O <=> 2-Chloro-5-methylmaleylacetate (R09222, EC 3.1.1.45). Catalysed by carboxymethylenebutenolidase: M495_01075.
- Ethanol <=> Acetaldehyde. Ethanol + Ubiquinone <=> Acetaldehyde + Ubiquinol (R09479, EC 1.1.5.5). Catalysed by alcohol dehydrogenase (quinone), cytochrome c subunit: M495_10390.
- (R)-Lactate <=> Methylglyoxal. (R)-Lactate <=> Methylglyoxal + H2O (R09796, EC 4.2.1.130). Catalysed by D-lactate dehydratase / protein deglycase: M495_12165.
- 1D-chiro-Inositol <=> 1-Keto-D-chiro-inositol. 1D-chiro-Inositol + NAD+ <=> 1-Keto-D-chiro-inositol + NADH + H+ (R09951, EC 1.1.1.369). Catalysed by myo-inositol 2-dehydrogenase / D-chiro-inositol 1-dehydrogenase: M495_11850, M495_12420, M495_23470.
- 1-Keto-D-chiro-inositol <=> 2,4,6/3,5-Pentahydroxycyclohexanone (R09952, EC 5.3.99.11). Catalysed by 2-keto-myo-inositol isomerase: M495_23510.
- Methanesulfonic acid <=> Sulfite. Methanesulfonic acid + Reduced FMN + Oxygen <=> FMN + Sulfite + H2O + Formaldehyde (R10206, EC 1.14.14.34, 1.14.14.5). Catalysed by FMN reductase: M495_08215; alkanesulfonate monooxygenase: M495_06560, M495_08205.
- 2-Amino-2-deoxy-D-gluconate <=> D-Glucosaminate-6-phosphate. 2-Amino-2-deoxy-D-gluconate + Protein N(pi)-phospho-L-histidine <=> D-Glucosaminate-6-phosphate + Protein histidine (R10407, EC 2.7.1.203). Catalysed by D-glucosaminate PTS system EIID component: M495_21505.
- Oxamate <=> Ammonia + Oxalate. Oxamate + H2O <=> Oxalate + Ammonia (R11617, EC 3.5.1.126). Catalysed by oxamate amidohydrolase: M495_03935.
- beta-L-Fucopyranose <=> L-Fucono-1,5-lactone. beta-L-Fucopyranose + NADP+ <=> L-Fucono-1,5-lactone + NADPH + H+ (R13105, EC 1.1.1.435). Catalysed by L-fucose dehydrogenase: M495_02555.
- 3,24-Dioxocholest-4-en-26-oyl-CoA <=> 3-Oxochol-4-en-24-oyl-CoA. 3,24-Dioxocholest-4-en-26-oyl-CoA + CoA <=> 3-Oxochol-4-en-24-oyl-CoA + Propanoyl-CoA (R13467, EC 2.3.1.16). Catalysed by acetyl-CoA acyltransferase: fadA, fadI.
- 3,22-Dioxochol-4-en-24-oyl-CoA <=> 3-Oxopregnene-20-carboxyl-CoA. 3,22-Dioxochol-4-en-24-oyl-CoA + CoA <=> 3-Oxopregnene-20-carboxyl-CoA + Acetyl-CoA (R13471, EC 2.3.1.16). Catalysed by acetyl-CoA acyltransferase: fadA, fadI.
- 3-[(3aS,4S,5R,7aS)-5-Hydroxy-7a-methyl-1-oxooctahydro-1H-inden-4-yl]-3-oxopropanoyl-CoA <=> (3aS,4S,5R,7aS)-5-Hydroxy-7a-methyl-1-oxooctahydro-1H-indene-4-carboxyl-CoA + Acetyl-CoA. 3-[(3aS,4S,5R,7aS)-5-Hydroxy-7a-methyl-1-oxooctahydro-1H-inden-4-yl]-3-oxopropanoyl-CoA + CoA <=> (3aS,4S,5R,7aS)-5-Hydroxy-7a-methyl-1-oxooctahydro-1H-indene-4-carboxyl-CoA + Acetyl-CoA (R13479, EC 2.3.1.16). Catalysed by acetyl-CoA acyltransferase: fadA, fadI.
- 9-Carboxy-6-methyl-3,7-dioxononanoyl-CoA <=> 7-Carboxy-4-methyl-5-oxoheptanoyl-CoA. 9-Carboxy-6-methyl-3,7-dioxononanoyl-CoA + CoA <=> 7-Carboxy-4-methyl-5-oxoheptanoyl-CoA + Acetyl-CoA (R13483, EC 2.3.1.16). Catalysed by acetyl-CoA acyltransferase: fadA, fadI.
- Guanidine <=> Carboxyguanidine. ATP + Guanidine + HCO3- <=> ADP + Orthophosphate + Carboxyguanidine (R13626, EC 6.3.4.26). Catalysed by urea/guanidine carboxylase: M495_06575.

## Other genes on the map
- M495_01285: trimethylamine N-oxide reductase cytochrome C subunit [K03532]
- M495_16540: cytochrome C [K03532]
- M495_01275: hypothetical protein [K03533]
- M495_06555: alkanesulfonate monooxygenase [K17228; EC 1.14.14.35]
- M495_02560: hypothetical protein [K29028; EC 5.1.3.29]

The pathway described above: Microbial metabolism in diverse environments - Serratia liquefaciens
KEGG pathway slq01120

## Modules complete in this genome
- Pentose phosphate pathway (Pentose phosphate cycle) (M00004)
- Pentose phosphate pathway, oxidative phase, glucose-6P => ribulose-5P (M00006)
- Pentose phosphate pathway, non-oxidative phase, fructose-6P => ribose-5P (M00007)
- Entner-Doudoroff pathway, glucose-6P => glyceraldehyde-3P + pyruvate (M00008)
- Assimilatory sulfate reduction, sulfate => H2S (M00176)
- Dissimilatory nitrate reduction, nitrate => ammonia (M00530)
- Nicotinate degradation, nicotinate => fumarate (M00622)
- Phosphate acetyltransferase-acetate kinase pathway, acetyl-CoA => acetate (M00579)
- CAM (Crassulacean acid metabolism), dark (M00168)
